Pathway: Carbapenem biosynthesis - Limosilactobacillus fermentum IFO 3956
KEGG pathway lfe00332
Organism: Limosilactobacillus fermentum IFO 3956 (Prokaryotes > Bacteria > Bacilli > Limosilactobacillus)
Derived from the reference map by orthology, which does not show that the pathway is active here.
Class: Metabolism > Biosynthesis of other secondary metabolites

Carbapenems are broad-spectrum beta-lactam antibiotics, which are often considered as the antibiotics of last resort. A naturally occurring carbapenem, thienamycin, was first discovered in Streptomyces cattleya. This diagram shows how a simple carbapenem, carbapenem-3-carboxylate, is synthesized from malonyl-CoA and pyrroline-5-carboxylate. For structurally complex carbapenems, such as thienamycin, olivanic acid, epi-thienamycin and carbapenems of the OA-6129 group, uncertainty remains about the mechanism and timing for the inversion of the C-5 carbapenam bridgehead, the desaturation of the C-2/C-3 bond and the attachment of the C-2 and C-6 side chains.

## Reactions
L-Glutamate => L-Glutamyl 5-phosphate. ATP + L-Glutamate <=> ADP + L-Glutamyl 5-phosphate (R00239, EC 2.7.2.11). Catalysed by glutamate 5-kinase: LAF_1357.
L-Glutamyl 5-phosphate => L-Glutamate 5-semialdehyde. L-Glutamate 5-semialdehyde + Orthophosphate + NADP+ <=> L-Glutamyl 5-phosphate + NADPH + H+ (R03313, EC 1.2.1.41). Catalysed by glutamate-5-semialdehyde dehydrogenase: LAF_1356.
